Cysteine and methionine metabolism in Thioalkalimicrobium cyclicum (strain DSM 14477 / JCM 11371 / ALM1)
Subsystem of Path2Models BMID000000141408, a genome-scale metabolic model of Thioalkalimicrobium cyclicum (strain DSM 14477 / JCM 11371 / ALM1). It holds 29 reactions and 17 genes.
The model assigns no subsystems; reactions are grouped by the KEGG pathway of their KEGG reaction, so a group may be only a fragment of its pathway. Arrows are two-way because the pipeline did not curate directions.

- ATP + L-aspartate(1-) <=> 4-phosphonato-L-aspartic acid(2-) + ADP in the intracellular. ATP:L-aspartate 4-phosphotransferase (EC 2.7.2.4), encoded by Thicy_0505.
- H(+) + 4-phosphonato-L-aspartic acid(2-) + NADPH <=> L-aspartate 4-semialdehyde + NADP(+) + phosphate in the intracellular. L-Aspartate-4-semialdehyde:NADP+ oxidoreductase (phosphorylating) (EC 1.2.1.11), encoded by Thicy_0620.
- H(+) + NADH(2-) + L-aspartate 4-semialdehyde <=> L-homoserine zwitterion + NAD(+) in the intracellular. L-Homoserine:NAD+ oxidoreductase (EC 1.1.1.3), encoded by Thicy_0719.
- H(+) + L-aspartate 4-semialdehyde + NADPH <=> L-homoserine zwitterion + NADP(+) in the intracellular. L-homoserine:NADP+ oxidoreductase (EC 1.1.1.3), encoded by Thicy_0719.
- CoA + O-acetyl-L-homoserine zwitterion <=> acetyl-CoA(4-) + L-homoserine zwitterion in the intracellular. Acetyl-CoA:L-homoserine O-acetyltransferase (EC 2.3.1.31), encoded by Thicy_0334.
- CoA + O-acetyl-L-serine zwitterion <=> acetyl-CoA(4-) + L-serine in the intracellular. acetyl-CoA:L-serine O-acetyltransferase (EC 2.3.1.30), encoded by Thicy_0231.
- adenine + 5-S-methyl-5-thio-alpha-D-ribofuranose <=> 5'-S-methyl-5'-thioadenosine + H2O in the intracellular. Methylthioadenosine methylthioribohydrolase (EC 3.2.2.16, 3.2.2.9), encoded by Thicy_0013.
- H(+) + spermidine(3+) + 5'-S-methyl-5'-thioadenosine <=> putrescine + S-adenosylmethioninaminium in the intracellular. S-adenosylmethioninamine:putrescine 3-aminopropyltransferase (EC 2.5.1.16), encoded by Thicy_0106.
- H(+) + S-adenosyl-L-methionine <=> CO(2) + S-adenosylmethioninaminium in the intracellular. S-adenosyl-L-methionine carboxy-lyase [(5-deoxy-5-adenosyl)(3-aminopropyl)methylsulfonium-forming] (EC 4.1.1.50), encoded by Thicy_0105.
- H(+) + 5'-S-methyl-5'-thioadenosine + spermine(4+) <=> spermidine(3+) + S-adenosylmethioninaminium in the intracellular. S-adenosylmethioninamine:spermidine 3-aminopropyltransferase (EC 2.5.1.16, 2.5.1.22), encoded by Thicy_0106.
- H2O + L-cystathionine dizwitterion <=> homocysteine zwitterion + NH4(+) + pyruvate in the intracellular. L-cystathionine L-homocysteine-lyase (deaminating; pyruvate-forming) (EC 4.4.1.8), encoded by Thicy_0018.
- O-succinyl-L-homoserinate(1-) + hydrogen sulfide <=> homocysteine zwitterion + succinate(2-) in the intracellular. O4-succinyl-L-homoserine:hydrogen sulfide S-(3-amino-3-carboxypropyl)transferase (EC 2.5.1.-, 2.5.1.48, 4.2.99.9), encoded by Thicy_0629.
- L-methionine zwitterion + (6S)-5,6,7,8-tetrahydrofolate <=> homocysteine zwitterion + 5-methyltetrahydrofolate(2-) in the intracellular. 5-Methyltetrahydrofolate:L-homocysteine S-methyltransferase (EC 2.1.1.13, 2.1.1.14), encoded by Thicy_0037 or Thicy_0387.
- homocysteine zwitterion + 5-methyltetrahydropteroyltri-L-glutamate(4-) <=> tetrahydropteroyltri-L-glutamate(4-) + L-methionine zwitterion in the intracellular. 5-Methyltetrahydropteroyltri-L-glutamate:L-homocysteine S-methyltransferase (EC 2.1.1.14), encoded by Thicy_0387 or Thicy_0037.
- H2O + ATP + L-methionine zwitterion <=> diphosphate(3-) + S-adenosyl-L-methionine + phosphate in the intracellular. ATP:L-methionine S-adenosyltransferase (EC 2.5.1.6), encoded by Thicy_1332.
- H(+) + S-adenosyl-L-homocysteine + L-methionine zwitterion <=> homocysteine zwitterion + S-adenosyl-L-methionine in the intracellular. S-Adenosyl-L-methionine:L-homocysteine S-methyltransferase (EC 2.1.1.-, 2.1.1.10), encoded by Thicy_0037 or Thicy_0387.
- homocysteine zwitterion + (S)-4,5-dihydroxypentane-2,3-dione <=> S-(5-deoxy-D-ribos-5-yl)-L-homocysteine zwitterion in the intracellular. S-(5-deoxy-D-ribos-5-yl)-L-homocysteine homocysteine-lyase [(4S)-4,5-dihydroxypentan-2,3-dione-forming] (EC 4.4.1.21), encoded by Thicy_0014.
- adenine + S-(5-deoxy-D-ribos-5-yl)-L-homocysteine zwitterion <=> S-adenosyl-L-homocysteine + H2O in the intracellular. S-Adenosyl-L-homocysteine homocysteinylribohydrolase (EC 3.2.2.9), encoded by Thicy_0013.
- O-acetyl-L-homoserine zwitterion + hydrogen sulfide <=> homocysteine zwitterion + acetate in the intracellular. O-acetyl-L-homoserine:hydrogen sulfide S-(3-amino-3-carboxypropyl)transferase (EC 2.5.1.49, 4.2.99.10, 4.2.99.8), encoded by Thicy_1489.
- acetate + L-cysteine zwitterion <=> O-acetyl-L-serine zwitterion + hydrogen sulfide in the intracellular. O3-acetyl-L-serine:hydrogen-sulfide 2-amino-2-carboxyethyltransferase (EC 2.5.1.47, 2.5.1.49, 2.5.1.65, 4.2.99.8), encoded by Thicy_0748.
- H(+) + S-sulfo-L-cysteine + acetate <=> trioxidosulfanidosulfate(1-) + O-acetyl-L-serine zwitterion in the intracellular. O3-Acetyl-L-serine acetate-lyase (adding hydrogen sulfide) (EC 2.5.1.47, 2.5.1.48), encoded by Thicy_0748.
- H(+) + thioredoxin + trioxidosulfanidosulfate(1-) + O-acetyl-L-homoserine zwitterion <=> homocysteine zwitterion + thioredoxin disulfide + acetate + HSO(3)(-) in the intracellular. O-acetyl-L-homoserine acetate-lyase (L-homocysteine forming) (EC 2.5.1.49), encoded by Thicy_1489.
- homocysteine zwitterion + betaine <=> N,N-dimethylglycine zwitterion + L-methionine zwitterion in the intracellular. Trimethylaminoacetate:L-homosysteine S-methyltransferase (EC 2.1.1.5), encoded by Thicy_0037 or Thicy_0387.
- H2O + L-cysteine zwitterion <=> H(+) + NH4(+) + pyruvate + hydrogen sulfide in the intracellular. L-Cysteine hydrogen-sulfide-lyase (deaminating; pyruvate-forming) (EC 4.1.99.1, 4.4.1.1, 4.4.1.8), encoded by Thicy_0018.
- H2O + L-cystine zwitterion <=> NH4(+) + pyruvate + 3-disulfanyl-L-alanine zwitterion in the intracellular. L-Cystine L-Cysteine-lyase (deaminating) (EC 4.4.1.1, 4.4.1.8), encoded by Thicy_0018.
- 2-oxoglutarate + L-cysteate(1-) <=> 3-sulfonatopyruvate(2-) + L-glutamate in the intracellular. L-cysteate:2-oxoglutarate aminotransferase (EC 2.6.1.1), encoded by Thicy_1437.
- 2-oxoglutarate + 3-sulfino-L-alanine <=> 3-sulfinyl-pyruvate + L-glutamate in the intracellular. 3-sulfino-L-alanine:2-oxoglutarate aminotransferase (EC 2.6.1.-, 2.6.1.1), encoded by Thicy_1437.
- 2-oxoglutarate + L-cysteine zwitterion <=> 3-mercaptopyruvate + L-glutamate in the intracellular. L-Cysteine:2-oxoglutarate aminotransferase (EC 2.6.1.1, 2.6.1.3), encoded by Thicy_1437.
- 2-oxoglutarate + L-cysteine zwitterion <=> 3-mercaptopyruvate + glutamate(1-) in the intracellular. L-cysteine:2-oxoglutarate aminotransferase (EC 2.6.1.1), encoded by Thicy_1437.